Phosphatidylethanolamine Biosynthesis PE(18:0/22:2(13Z,16Z)) (SMP0082385, PW083403)

Organism: Bos taurus
Category: Metabolite Pathway / Metabolic
Propagated by homology from SMP0015222

Summary:
Phosphatidylethanolamines (PE) are a class of phospholipids that incorporate a phosphoric acid headgroup into a diacylglycerol backbone. They are the second most abundant phospholipid in eukaryotic cell membranes, and contrary to phosphatidylcholine, it is concentrated with phosphatidylserine in the cell membrane's inner leaflet. In the visualization, all enzymes that are dark green in colour are membrane-localized. The first pathway synthesizes phosphatidylethanolamine from ethanolamine via the Kennedy pathway. First, the cytosol-localized enzyme choline/ethanolamine kinase catalyzes the conversion of choline into phosphocholine. Second, choline-phosphate cytidylyltransferase, localized to the endoplasmic reticulum membrane, catalyzes the conversion of phosphocholine to CDP-choline. Last, choline/ethanolaminephosphotransferase catalyzes phosphatidylcholine biosynthesis from CDP-choline. It requires either magnesium or manganese ions as cofactors. Phosphatidylethanolamine is also synthesized from phosphatidylserine at the mitochondrial inner membrane by phosphatidylserine decarboxylase. Phosphatidylserine, itself, is synthesized using a base-exchange reaction with phosphatidylcholine. This reaction is catalyzed by phosphatidylserine synthase which is located in the endoplasmic reticulum membrane.

Reactions:
1. PC(18:0/22:2(13Z,16Z)) + L-Serine => PS(18:0/22:2(13Z,16Z)) + Choline; catalysed by Phosphatidylserine synthase 1 (PTDSS1); EC 2.7.8.-
2. Transport: PS(18:0/22:2(13Z,16Z)) [Endoplasmic Reticulum Membrane] => PS(18:0/22:2(13Z,16Z)) [Mitochondrial Inner Membrane]
3. PS(18:0/22:2(13Z,16Z)) => PE(18:0/22:2(13Z,16Z)) + Carbon dioxide; catalysed by Phosphatidylserine decarboxylase proenzyme, mitochondrial (PISD)
4. Transport: PE(18:0/22:2(13Z,16Z)) [Endoplasmic Reticulum Membrane] => PE(18:0/22:2(13Z,16Z)) [Mitochondrial Inner Membrane]
5. Ethanolamine + Adenosine triphosphate => Adenosine diphosphate + Hydrogen Ion + O-Phosphoethanolamine; catalysed by Choline kinase alpha (CHKA); EC 2.7.1.82
6. Cytidine triphosphate + O-Phosphoethanolamine => CDP-Ethanolamine + Pyrophosphate; catalysed by Ethanolamine-phosphate cytidylyltransferase (PCYT2); EC 2.7.7.14
7. CDP-Ethanolamine + DG(18:0/22:2(13Z,16Z)/0:0) => Cytidine monophosphate + PE(18:0/22:2(13Z,16Z)); catalysed by Ethanolaminephosphotransferase 1 (SELENOI)

Linked pathways:
Phosphatidylcholine Biosynthesis via PC(18:0/22:2(13Z,16Z))

Proteins:
Phosphatidylserine decarboxylase proenzyme, mitochondrial (PISD, Q58DH2); Ethanolamine-phosphate cytidylyltransferase (PCYT2, Q5EA75); Choline kinase alpha (CHKA, F1MI39); Phosphatidylserine synthase 1 (PTDSS1, Q2KHY9); Ethanolaminephosphotransferase 1 (SELENOI, Q17QM4)

Metabolites:
Adenosine diphosphate; Adenosine triphosphate; CDP-Ethanolamine; Carbon dioxide; Choline; Cytidine monophosphate; Cytidine triphosphate; DG(18:0/22:2(13Z,16Z)/0:0); Ethanolamine; Hydrogen Ion; L-Serine; O-Phosphoethanolamine; PC(18:0/22:2(13Z,16Z)); PE(18:0/22:2(13Z,16Z)); PS(18:0/22:2(13Z,16Z)); Pyrophosphate

References:
PMID 19393038, PMID 16305752, PMID 6859873